KBase model GCF_001941825.1: Folate biosynthesis
Organism: Massilia putida
15 reactions and 13 genes.
The model file names no subsystems; reactions are grouped by the subsystem or pathway that their identifiers have in BiGG, VMH, KEGG or MetaCyc, so a group may be only a fragment of its pathway.

1. 5,6,7,8-tetrahydrobiopterin:NAD+ oxidoreductase, EC 1.5.1.34, 1.6.99.7
   NADH + H+ + Dihydrobiopterin ⇌ NAD + Tetrahydrobiopterin  (cytosol)
   Genes: BVG12_RS16545

2. 5,6,7,8-tetrahydrobiopterin:NADP+ oxidoreductase, EC 1.5.1.34
   NADPH + H+ + Dihydrobiopterin ⇌ NADP + Tetrahydrobiopterin  (cytosol)
   Genes: BVG12_RS16545

3. chorismate:L-glutamine aminotransferase, EC 2.6.1.85
   L-Glutamine + Chorismate ⇌ L-Glutamate + ADC  (cytosol)
   Genes: BVG12_RS23305 or BVG12_RS23305 or BVG12_RS20230

4. 7,8-dihydropteroate:L-glutamate ligase (ADP-forming), EC 6.3.2.12, 6.3.2.17
   ATP + L-Glutamate + Dihydropteroate → ADP + Phosphate + H+ + Dihydrofolate  (cytosol)
   Genes: BVG12_RS12650

5. Tetrahydrofolate:L-glutamate gamma-ligase (ADP-forming), EC 6.3.2.17
   ATP + L-Glutamate + Tetrahydrofolate → ADP + Phosphate + H+ + THF-L-glutamate  (cytosol)
   Genes: BVG12_RS12650

6. 4-amino-4-deoxychorismate pyruvate-lyase, EC 4.1.3.38
   ADC → Pyruvate + H+ + ABEE  (cytosol)
   Genes: BVG12_RS20230

7. 2-amino-4-hydroxy-6-hydroxymethyl-7,8-dihydropteridine-diphosphate:4-aminobenzoate 2-amino-4-hydroxydihydropteridine-6-methenyltransferase, EC 2.5.1.15
   ABEE + 2-Amino-4-hydroxy-6-hydroxymethyl-7-8-dihydropteridinediphosphate → PPi + H+ + Dihydropteroate  (cytosol)
   Genes: BVG12_RS30020

8. 2-amino-4-hydroxy-6-hydroxymethyl-7,8-dihydropteridine:4-aminobenzoate 2-amino-4-hydroxydihydropteridine-6-methenyltransferase, EC 2.5.1.15
   ABEE + 6-hydroxymethyl dihydropterin ⇌ H2O + Dihydropteroate  (cytosol)
   Genes: BVG12_RS30020

9. GTP 8,9-hydrolase, EC 3.5.4.16
   H2O + GTP → Formamidopyrimidine nucleoside triphosphate  (cytosol)
   Genes: BVG12_RS18540 and BVG12_RS00760

10. formamidopyrimidine nucleoside triphosphate amidohydrolase, EC 3.5.4.16
   H2O + Formamidopyrimidine nucleoside triphosphate ⇌ Formate + H+ + 2,5-Diaminopyrimidine nucleoside triphosphate  (cytosol)
   Genes: BVG12_RS18540 and BVG12_RS00760

11. 2,5-Diaminopyrimidine nucleoside triphosphate mutase, EC 3.5.4.16
   2,5-Diaminopyrimidine nucleoside triphosphate ⇌ 2,5-Diamino-6-(5'-triphosphoryl-3',4'-trihydroxy-2'-oxopentyl)- amino-4-oxopyrimidine  (cytosol)
   Genes: BVG12_RS18540 and BVG12_RS00760

12. 2-Amino-4-hydroxy-6-(erythro-1,2,3-trihydroxypropyl) dihydropteridine triphosphate hydrolase, EC 3.5.4.16
   2,5-Diamino-6-(5'-triphosphoryl-3',4'-trihydroxy-2'-oxopentyl)- amino-4-oxopyrimidine → H2O + 7,8-Dihydroneopterin 3'-triphosphate  (cytosol)
   Genes: BVG12_RS18540 and BVG12_RS00760

13. 2-Amino-4-hydroxy-6-(erythro-1,2,3-trihydroxypropyl) dihydropteridine triphosphate phosphohydrolase (alkaline optimum), EC 3.1.3.1
   3 H2O + 7,8-Dihydroneopterin 3'-triphosphate → 3 Phosphate + 3 H+ + Dihydroneopterin  (cytosol)
   Genes: BVG12_RS17150 and BVG12_RS31740 and BVG12_RS22175 and BVG12_RS28070

14. 2-amino-4-hydroxy-6-(D-erythro-1,2,3-trihydroxypropyl)-7,8-dihydropteridine glycolaldehyde-lyase, EC 4.1.2.25
   Dihydroneopterin ⇌ Glycolaldehyde + 6-hydroxymethyl dihydropterin  (cytosol)
   Genes: BVG12_RS21410

15. ATP:2-amino-4-hydroxy-6-hydroxymethyl-7,8-dihydropteridine 6'-pyrophosphotransferase, EC 2.7.6.3
   ATP + 6-hydroxymethyl dihydropterin ⇌ AMP + H+ + 2-Amino-4-hydroxy-6-hydroxymethyl-7-8-dihydropteridinediphosphate  (cytosol)
   Genes: BVG12_RS17245

Genes: BVG12_RS30020, BVG12_RS21410, BVG12_RS18540, BVG12_RS00760, BVG12_RS17245, BVG12_RS17150, BVG12_RS31740, BVG12_RS22175, BVG12_RS28070, BVG12_RS16545, BVG12_RS20230, BVG12_RS23305, BVG12_RS12650